Path2Models BMID000000141024: Tyrosine metabolism
Organism: Streptococcus pneumoniae (strain Taiwan19F-14)
4 reactions and 7 genes.
The model assigns no subsystems; reactions are grouped by the KEGG pathway of their KEGG reaction, so a group may be only a fragment of its pathway. Arrows are two-way because the pipeline did not curate directions.

reaction | equation | compartment | EC | gene rule | PMID
R03943 | H(+) + S-adenosyl-L-homocysteine + Hordenine <-> S-adenosyl-L-methionine + N-methyltyraminium | intracellular | 2.1.1.- | SPT_1846 | -
L-tyrosine:2-oxoglutarate aminotransferase | 2-oxoglutarate + L-tyrosine zwitterion <-> 3-(4-hydroxyphenyl)pyruvate + L-glutamate | intracellular | 2.6.1.1, 2.6.1.5, 2.6.1.57, 2.6.1.9 | - | -
3,4-dihydroxyphenylethyleneglycol:NAD+ oxidoreductase | 3,4-dihydroxyphenylethyleneglycol + NAD(+) <-> H(+) + NADH(2-) + 3,4-dihydroxymandelaldehyde | intracellular | 1.1.1.1 | SPT_0330 or SPT_1772 or SPT_2021 or SPT_2050 or MetaCyc_GI07_325_MONOMER or MetaCyc_GI07_1967_MONOMER | -
4-Hydroxyphenylethanol:NAD+ oxidoreductase | H(+) + NADH(2-) + (4-hydroxyphenyl)acetaldehyde <-> 2-(4-hydroxyphenyl)ethanol + NAD(+) | intracellular | 1.1.1.1, 1.1.1.90 | MetaCyc_GI07_325_MONOMER or MetaCyc_GI07_1967_MONOMER | -